Cardiolipin Biosynthesis CL(10:0/14:0/a-21:0/24:0) (SMP0177649, PW179341)

Organism: Homo sapiens
Category: Metabolic

Description
Cardiolipin (CL) is an important component of the inner mitochondrial membrane where it constitutes about 20% of the total lipid composition. It is essential for the optimal function of numerous enzymes that are involved in mitochondrial energy metabolism (Wikipedia). Cardiolipin biosynthesis occurs mainly in the mitochondria, but there also exists an alternative synthesis route for CDP-diacylglycerol that takes place in the endoplasmic reticulum. This second route may supplement this pathway. All membrane-localized enzymes are coloured dark green in the image. First, dihydroxyacetone phosphate (or glycerone phosphate) from glycolysis is used by the cytosolic enzyme glycerol-3-phosphate dehydrogenase [NAD(+)] to synthesize sn-glycerol 3-phosphate. Second, the mitochondrial outer membrane enzyme glycerol-3-phosphate acyltransferase esterifies an acyl-group to the sn-1 position of sn-glycerol 3-phosphate to form 1-acyl-sn-glycerol 3-phosphate (lysophosphatidic acid or LPA). Third, the enzyme 1-acyl-sn-glycerol-3-phosphate acyltransferase converts LPA into phosphatidic acid (PA or 1,2-diacyl-sn-glycerol 3-phosphate) by esterifying an acyl-group to the sn-2 position of the glycerol backbone. PA is then transferred to the inner mitochondrial membrane to continue cardiolipin synthesis. Fourth, magnesium-dependent phosphatidate cytidylyltransferase catalyzes the conversion of PA into CDP-diacylglycerol. Fifth, CDP-diacylglycerol--glycerol-3-phosphate 3-phosphatidyltransferase synthesizes phosphatidylglycerophosphate (PGP). Sixth, phosphatidylglycerophosphatase and protein-tyrosine phosphatase dephosphorylates PGP to form phosphatidylglycerol (PG). Last, cardiolipin synthase catalyzes the synthesis of cardiolipin by transferring a phosphatidyl group from a second CDP-diacylglycerol to PG. It requires a divalent metal cation cofactor.

References
PMID 16678169, PMID 21173190, PMID 22409430, PMID 16460752, PMID 24549054, PMID 7772607, PMID 14702039, PMID 17974005